blankName (saracardoso/Metabolic_Models): Glycosphingolipid biosynthesis-globo series
Organism: Homo sapiens
10 reactions and 13 genes.

1. MAR00806, EC 2.4.1.79
   globotriaosylceramide + UDP-N-acetyl-D-galactosamine → globoside + H+ + UDP  (lysosome)
   Genes: B3GALNT1 Closed in the default model.

2. MAR00801, EC 2.4.1.228
   LacCer pool + UDP-galactose → globotriaosylceramide + H+ + UDP  (cytosol)
   Genes: A4GALT Closed in the default model.

3. MAR00803, EC 3.2.1.22
   globotriaosylceramide + H2O → galactose + LacCer pool  (cytosol)
   Genes: GLA Closed in the default model.

4. MAR00805, EC 2.4.1.79
   globotriaosylceramide + UDP-N-acetyl-D-galactosamine → globoside + H+ + UDP  (cytosol)
   Genes: B3GALNT1 Closed in the default model.

5. MAR00807, EC 3.2.1.52
   globoside + H2O → globotriaosylceramide + N-acetylgalactosamine  (cytosol)
   Genes: HEXB or HEXD or HEXA

6. MAR00809, EC 2.4.1.-
   globoside + UDP-galactose → galactosylgloboside + H+ + UDP  (cytosol)
   Genes: B3GALT5

7. MAR00812, EC 2.4.99.4
   CMP-N-acetylneuraminate + galactosylgloboside → CMP + monosialylgalactosylgloboside  (cytosol)
   Genes: ST3GAL1 or ST3GAL4 or ST3GAL2

8. MAR00814, EC 2.4.99.8
   monosialylgalactosylgloboside + UDP-N-acetyl-D-galactosamine → H+ + UDP + V3(NeuAc)2-Gb5Cer  (cytosol)
   Genes: ST8SIA1

9. MAR00810, EC 2.4.1.88
   globoside + UDP-N-acetyl-D-galactosamine → H+ + IV3GalNAca-Gb4Cer + UDP  (cytosol)
   Genes: GBGT1

10. MAR00811, EC 3.2.1.49
   H2O + IV3GalNAca-Gb4Cer → globoside + N-acetylgalactosamine  (cytosol)
   Genes: NAGA